Citric Acid Cycle in Bacteroides sp.
Subsystem of Bacteroides sp. 20_3 (cgj-tang/MAMBO_MCMC_run), a genome-scale metabolic model of Bacteroides sp.. It holds 13 reactions and 14 genes.
The model file names no subsystems; reactions are grouped by the subsystem or pathway that their identifiers have in BiGG, VMH, KEGG or MetaCyc, so a group may be only a fragment of its pathway.

1. aconitase, EC 4.2.1.3
   Citrate <-> Isocitrate  (cytosol)
   Genes: 469591.4.peg.2681

2. aconitase (half-reaction B, Isocitrate hydro-lyase), EC 4.2.1.3
   cis-Aconitate + H2O <-> Isocitrate  (cytosol)
   Genes: 0000000.0.peg.2681

3. isocitrate dehydrogenase (NADP), EC 1.1.1.42
   Isocitrate + NADP+ -> 2-Oxoglutarate + CO2 + NADPH  (cytosol)
   Genes: 469591.4.peg.2680

4. aconitase (half-reaction A, Citrate hydro-lyase), EC 4.2.1.3
   Citrate <-> cis-Aconitate + H2O  (cytosol)
   Genes: 0000000.0.peg.2681

5. Oxaloacetate synthase, reversible, EC 2.3.3.1, 2.3.3.3, 4.1.3.7
   Citrate + CoA + H+ <-> Acetyl-CoA + H2O + Oxaloacetate  (cytosol)
   Genes: 469591.4.peg.2679

6. malate dehydrogenase, EC 1.1.1.37
   (S)-malate(2-) + NAD+ <-> H+ + NADH + Oxaloacetate  (cytosol)
   Genes: 469591.4.peg.3082 or 469591.4.peg.3728

7. phosphoenolpyruvate carboxykinase, EC 4.1.1.49
   ATP + Oxaloacetate <-> ADP + CO2 + Phosphoenolpyruvate  (cytosol)
   Genes: 469591.4.peg.4748

8. fumarate reductase, EC 1.3.99.1
   Fumarate + Menaquinol 8 -> Menaquinone 8 + Succinate  (cytosol)
   Genes: 0000000.0.peg.4877 or (0000000.0.peg.4877 and 0000000.0.peg.4878)

9. succinate dehydrogenase (irreversible) (menaquinone8)
   Menaquinone 8 + Succinate -> Fumarate + Menaquinol 8  (cytosol)
   Genes: 469591.4.peg.4876 and 469591.4.peg.4877 and 469591.4.peg.4878

10. fumarate reductase, EC 1.3.99.1
   2-Demethylmenaquinol 8 + Fumarate -> 2-Demethylmenaquinone 8 + Succinate  (cytosol)
   Genes: 0000000.0.peg.4877 or (0000000.0.peg.4877 and 0000000.0.peg.4878)

11. succinate dehydrogenase, EC 1.3.5.2
   FAD + Succinate <-> FADH2 + Fumarate  (cytosol)
   Genes: 0000000.0.peg.4877 and 0000000.0.peg.4878

12. fumarase, EC 4.2.1.2
   Fumarate + H2O <-> (S)-malate(2-)  (cytosol)
   Genes: 469591.4.peg.1647 or 469591.4.peg.4703

13. succinyl-CoA synthetase (ADP-forming), EC 6.2.1.5
   ATP + CoA + Succinate <-> ADP + phosphate + Succinyl-CoA  (cytosol)